AGORA2 Bilophila sp 4 1 30: Folate metabolism
Organism: Bilophila sp 4 1 30
19 reactions and 12 genes.

reaction | equation | compartment | EC | gene rule | PMID
ADCS: 4-amino-4-deoxychorismate synthase | chorismate + L-glutamine => 4-amino-4-deoxychorismate + L-glutamate | cytosol | 2.6.1.85 | HMPREF0178_RS16845 | -
DHFS: dihydrofolate synthase | ATP + Dihydropteroate + L-glutamate => ADP + 7,8-Dihydrofolate + H+ + phosphate | cytosol | 6.3.2.12 | HMPREF0178_RS04630 and HMPREF0178_RS04630 | -
FPGS7: Folylpolyglutamate Synthetase (10Fthf) | 10-Formyltetrahydrofolate + ATP + 4 L-glutamate => 10-formyltetrahydrofolate-[Glu](5) + ADP + 3 H2O + H+ + phosphate | cytosol | 6.3.2.17 | HMPREF0178_RS04630 and HMPREF0178_RS04630 | -
FPGS_tm: TetrahydrofolateL-glutamate gamma-ligase (ADP-forming) | ATP + L-glutamate + 5,6,7,8-Tetrahydrofolate => ADP + H+ + phosphate + Tetrahydrofolyl-[Glu](2) | cytosol | 6.3.2.17 | HMPREF0178_RS04630 and HMPREF0178_RS04630 | -
AKP1: alkaline phosphatase (Dihydroneopterin) | 7,8-dihydroneopterin 3-triphosphate(4-) + 3 H2O => Dihydroneopterin + 2 H+ + 3 phosphate | cytosol | 3.1.3.1 | HMPREF0178_RS11365 or HMPREF0178_RS12305 | -
DAPMDH: Meso-diaminopimelate D-dehydrogenase | meso-2,6-Diaminoheptanedioate + H2O + NADP+ <=> H+ + L-2-Amino-6-oxopimelate + NADPH + Ammonium | cytosol | 1.4.1.16 | HMPREF0178_RS05315 | -
DHPS: dihydropteroate synthase | 2-Amino-4-hydroxy-6-hydroxymethyl-7,8-dihydropteridine + 4-Aminobenzoate => Dihydropteroate + H2O | cytosol | 2.5.1.15 | HMPREF0178_RS11715 | -
FOLRrev: tetrahydrofolate NADP oxidoreductase, reversed | Folate + H+ + 2 NADPH => 2 NADP+ + 5,6,7,8-Tetrahydrofolate | cytosol | 1.5.1.3 | - | -
FTHFL: Formate-Tetrahydrofolate Ligase | ATP + Formate + 5,6,7,8-Tetrahydrofolate => 10-Formyltetrahydrofolate + ADP + phosphate | cytosol | 6.3.2.17 | HMPREF0178_RS04885 | -
MTHFC: Methenyltetrahydrofolate Cyclohydrolase | H2O + 5,10-Methenyltetrahydrofolate <=> 10-Formyltetrahydrofolate + H+ | cytosol | 3.5.4.9 | HMPREF0178_RS04885 or (HMPREF0178_RS04875 and HMPREF0178_RS04875) | -
FTHFCL: 5-Formethyltetrahydrofolate Cyclo-Ligase | 5-formyltetrahydrofolate(2-) + ATP => ADP + 5,10-Methenyltetrahydrofolate + phosphate | cytosol | 6.3.3.2 | HMPREF0178_RS08090 | -
MTHFD: Methylenetetrahydrofolate Dehydrogenase (NADP) | 5,10-Methylenetetrahydrofolate + NADP+ <=> 5,10-Methenyltetrahydrofolate + NADPH | cytosol | 1.5.1.5 | HMPREF0178_RS04875 and HMPREF0178_RS04875 | -
HPPK: 2-amino-4-hydroxy-6-hydroxymethyldihydropteridine diphosphokinase | 2-Amino-4-hydroxy-6-hydroxymethyl-7,8-dihydropteridine + ATP => 2-Amino-4-hydroxy-6-hydroxymethyl-7,8-dihydropteridine diphosphate + AMP + H+ | cytosol | 2.7.6.3 | HMPREF0178_RS00695 | -
FOLD3: dihydropteroate synthase | 2-Amino-4-hydroxy-6-hydroxymethyl-7,8-dihydropteridine diphosphate + 4-Aminobenzoate => Dihydropteroate + Diphosphate | cytosol | 2.5.1.15 | HMPREF0178_RS11715 | -
METFR: methylenetetrahydrofolate reductase NADPH2 | 5-Methyltetrahydrofolate + NADP+ <=> 2 H+ + 5,10-Methylenetetrahydrofolate + NADPH | cytosol | 1.5.1.20 | HMPREF0178_RS10880 | -
r0120: GTP 7, 8-8, 9-Dihydrolase | GTP + H2O => Formamidopyrimidine nucleoside triphosphate | cytosol | 3.5.4.16 | HMPREF0178_RS10860 | -
r0775: Formamidopyrimidine Nucleoside Triphosphate 7, 8-8, 9-Dihydrolase | Formamidopyrimidine nucleoside triphosphate + H2O => 2,5-Diaminopyrimidine nucleoside triphosphate + Formate + H+ | cytosol | 3.5.4.16 | HMPREF0178_RS10860 | -
r0777: GTP 7, 8-8, 9-Dihydrolase | 2,5-Diaminopyrimidine nucleoside triphosphate => 2,5-Diamino-6-(5-triphosphoryl-3,4-trihydroxy-2-oxopentyl)- amino-4-oxopyrimidine | cytosol | 3.5.4.16 | HMPREF0178_RS10860 | -
r0708: 2-Amino-4-Hydroxy-6- (Erythro-1, 2, 3-Trihydroxypropyl) Dihydropteridine Triphosphate 7, 8-8, 9-Dihydrolase | 7,8-dihydroneopterin 3-triphosphate(4-) + H2O => 2,5-Diamino-6-(5-triphosphoryl-3,4-trihydroxy-2-oxopentyl)- amino-4-oxopyrimidine | cytosol | 3.5.4.16 | HMPREF0178_RS10860 | -